One subsystem of GCF_964251295.1 (pascalaldo/bigg_models_data), a genome-scale metabolic model of an organism or community that the file does not name: 3 reactions and 3 genes.
The model file names no subsystems; reactions are grouped by the subsystem or pathway that their identifiers have in BiGG, VMH, KEGG or MetaCyc, so a group may be only a fragment of its pathway.

reaction | equation | compartment | EC | gene rule | PMID
Malic enzyme (NAD) | L-Malate + NAD+ -> CO2 + NADH + Pyruvate | cytosol | 1.1.1.38, 1.1.1.39 | CLOINNGCF_964251295_04145 | -
Malic enzyme (NADP) | L-Malate + NADP+ -> CO2 + NADPH + Pyruvate | cytosol | 1.1.1.40 | CLOINNGCF_964251295_04145 | -
Inorganic diphosphatase | H2O + Diphosphate -> H+ + 2 Phosphate | cytosol | 3.6.1.1 | CLOINNGCF_964251295_04365 or CLOINNGCF_964251295_04995 | -

Genes: CLOINNGCF_964251295_04145, CLOINNGCF_964251295_04365, CLOINNGCF_964251295_04995

Subsystem: Anaplerotic Reactions